Methionine Metabolism in Methanosarcina acetivorans C2A
Subsystem of Published model iMB745, a genome-scale metabolic model of Methanosarcina acetivorans C2A. It holds 9 reactions and 10 genes.
The model file names no subsystems; reactions are grouped by the subsystem or pathway that their identifiers have in BiGG, VMH, KEGG or MetaCyc, so a group may be only a fragment of its pathway.

- accoa + hom-L <-> achms + coa in the cytoplasm. Homoserine O trans acetylase (EC 2.3.1.31), encoded by metX [MA2714].
- achms + h2s -> ac + h + hcys-L in the cytoplasm. O acetylhomoserine  thiol  lyase (EC 2.5.1.49), encoded by MA_RS14210 [MA2715].
- 5mthf + hcys-L -> met-L + thf in the cytoplasm. Methionine synthase (EC 2.1.1.13), encoded by MA_RS00270 [MA0053] or MA_RS00275 [MA0054] or MA_RS18535 [MA3549].
- atp + h2o + met-L -> amet + pi + ppi in the cytoplasm. Methionine adenosyltransferase (EC 2.5.1.6), encoded by MA_RS01165 [MA0216] or MA_RS05000 [MA0962].
- amet + caphis -> ahcys + cmaphis + h in the cytoplasm. Diphthine synthase (EC 2.1.1.98), encoded by dph5 [MA1370].
- h2o + met-L -> 2obut + ch4s + nh4 in the cytoplasm. Methionine g lyase (EC 4.4.1.11), encoded by MA_RS13170 [MA2532].
- hcys-L + mhpglu -> hpglu + met-L in the cytoplasm. 5 methyltetrahydropteroyltriglutamate homocysteine S methyltransferase (EC 2.1.1.14), encoded by MA_RS00270 [MA0053] or MA_RS00275 [MA0054] or MA_RS18535 [MA3549].
- h2s + suchms <-> h + hcys-L + succ in the cytoplasm. O-succinylhomoserine lyase (H2S) (EC 2.5.1.-, 2.5.1.48), encoded by MA_RS14210 [MA2715].
- metsox-R-L + trdrd -> h2o + trdox in the cytoplasm. L-methionine-R-sulfoxide reductase (EC 1.8.4.14), encoded by msrA [MA1431].